One subsystem of Path2Models BMID000000142252, a genome-scale metabolic model of Stenotrophomonas maltophilia D457: 41 reactions and 40 genes.
The model assigns no subsystems; reactions are grouped by the KEGG pathway of their KEGG reaction, so a group may be only a fragment of its pathway. Arrows are two-way because the pipeline did not curate directions.

1. D-fructose-1,6-bisphosphate D-glyceraldehyde-3-phosphate-lyase (glycerone-phosphate-forming), EC 4.1.2.13
   D-fructofuranose 1,6-bisphosphate(4-) <-> D-glyceraldehyde 3-phosphate + glycerone phosphate  (intracellular)
   Genes: SMD_3400

2. D-glyceraldehyde-3-phosphate:NAD+ oxidoreductase (phosphorylating), EC 1.2.1.12, 1.2.1.13, 1.2.1.59
   H(+) + NADH(2-) + 3-phosphonato-D-glyceroyl phosphate(4-) <-> D-glyceraldehyde 3-phosphate + NAD(+) + phosphate  (intracellular)
   Genes: SMD_3406

3. D-glyceraldehyde-3-phosphate aldose-ketose-isomerase, EC 5.3.1.1
   glycerone phosphate <-> D-glyceraldehyde 3-phosphate  (intracellular)
   Genes: SMD_2983

4. D-glyceraldehyde-3-phosphate:NADP+ oxidoreductase (phosphorylating), EC 1.2.1.13, 1.2.1.59
   H(+) + 3-phosphonato-D-glyceroyl phosphate(4-) + NADPH <-> NADP(+) + D-glyceraldehyde 3-phosphate + phosphate  (intracellular)
   Genes: SMD_3406

5. Acetaldehyde:NADP+ oxidoreductase, EC 1.2.1.3, 1.2.1.4, 1.2.1.5
   H2O + NADP(+) + acetaldehyde <-> 2 H(+) + acetate + NADPH  (intracellular)
   Genes: SMD_1919

6. Acetaldehyde:NAD+ oxidoreductase, EC 1.17.1.4, 1.2.1.18, 1.2.1.19, 1.2.1.21, 1.2.1.22, 1.2.1.24, 1.2.1.28, 1.2.1.3, 1.2.1.31, 1.2.1.32, 1.2.1.36, 1.2.1.39, 1.2.1.41, 1.2.1.46, 1.2.1.47, 1.2.1.48, 1.2.1.5, 1.2.1.69, 1.2.1.8, 1.5.1.12
   H2O + acetaldehyde + NAD(+) <-> 2 H(+) + NADH(2-) + acetate  (intracellular)
   Genes: SMD_1919

7. Acetate:CoA ligase (AMP-forming), EC 6.2.1.1
   diphosphate(3-) + AMP + acetyl-CoA(4-) <-> CoA + acetate + ATP  (intracellular)
   Genes: SMD_4155

8. Acetate:CoA ligase (ADP-forming), EC 6.2.1.13
   CoA + acetate + ATP <-> acetyl-CoA(4-) + ADP + phosphate  (intracellular)
   Genes: SMD_4155

9. acetyl-CoA:enzyme N6-(dihydrolipoyl)lysine S-acetyltransferase, EC 2.3.1.12
   dihydrolipoylprotein + acetyl-CoA(4-) <-> CoA + [Dihydrolipoyllysine-residue acetyltransferase] S-acetyldihydrolipoyllysine  (intracellular)
   Genes: SMD_3709 or SMD_3933 or SMD_0412 or SMD_1685 or SMD_2776 or SMD_3708 or SMD_3930 or SMD_3931

10. R03270, EC 1.2.4.1
   H(+) + [Dihydrolipoyllysine-residue acetyltransferase] S-acetyldihydrolipoyllysine + Thiamine diphosphate <-> 2-Hydroxyethyl-ThPP + Enzyme N6-(lipoyl)lysine  (intracellular)
   Genes: SMD_0412 or SMD_1685 or SMD_3930 or SMD_3931 or SMD_2776 or SMD_3708 or SMD_3709 or SMD_3933

11. pyruvate:thiamin diphosphate acetaldehydetransferase (decarboxylating), EC 1.2.4.1, 2.2.1.6, 4.1.1.1
   H(+) + H(+) + pyruvate + Thiamine diphosphate <-> CO(2) + 2-Hydroxyethyl-ThPP  (intracellular)
   Genes: SMD_0412 or SMD_1685 or SMD_3930 or SMD_3931 or SMD_2012 or SMD_3517 or SMD_3518 or SMD_2776 or SMD_3708 or SMD_3709 or SMD_3933

12. pyruvate:ferredoxin 2-oxidoreductase (CoA-acetylating), EC 1.2.7.-, 1.2.7.1
   H(+) + CO(2) + reduced ferredoxin + acetyl-CoA(4-) <-> CoA + oxidized ferredoxin + pyruvate  (intracellular)
   Genes: SMD_0412 or SMD_1685 or SMD_2776 or SMD_3708 or SMD_3709 or SMD_3930 or SMD_3931 or SMD_3933

13. ATP:pyruvate 2-O-phosphotransferase, EC 2.7.1.40
   pyruvate + ATP <-> H(+) + ADP + phosphoenolpyruvate  (intracellular)
   Genes: SMD_3401 or SMD_1849 or SMD_2613

14. 2-phospho-D-glycerate hydro-lyase (phosphoenolpyruvate-forming), EC 4.2.1.11
   H2O + phosphoenolpyruvate <-> 2-phospho-D-glycerate  (intracellular)
   Genes: SMD_1655

15. 2-Phospho-D-glycerate 2,3-phosphomutase, EC 5.4.2.1, 5.4.2.4
   3-phospho-D-glycerate <-> 2-phospho-D-glycerate  (intracellular)
   Genes: SMD_0837 or SMD_1268

16. ATP:oxaloacetate carboxy-lyase (transphosphorylating;phosphoenolpyruvate-forming), EC 4.1.1.49
   CO(2) + ADP + phosphoenolpyruvate <-> ATP + oxaloacetate  (intracellular)
   Genes: SMD_0666

17. GTP:oxaloacetate carboxy-lyase (adding GTP;phosphoenolpyruvate-forming), EC 4.1.1.32
   H(+) + oxaloacetate + GTP <-> CO(2) + GDP(2-) + phosphoenolpyruvate  (intracellular)
   Genes: SMD_0666

18. ITP:oxaloacetate carboxy-lyase (adding ITP; phosphoenolpyruvate-forming), EC 4.1.1.32, 4.1.1.49
   H(+) + CO(2) + phosphoenolpyruvate + IDP <-> ITP(3-) + oxaloacetate  (intracellular)
   Genes: SMD_0666

19. (S)-Lactate:NAD+ oxidoreductase, EC 1.1.1.27
   H(+) + NADH(2-) + pyruvate <-> (S)-lactate + NAD(+)  (intracellular)
   Genes: SMD_2544

20. ethanol:NAD+ oxidoreductase, EC 1.1.1.1, 1.1.1.6, 1.1.1.71, 1.1.1.78
   H(+) + NADH(2-) + acetaldehyde <-> ethanol + NAD(+)  (intracellular)
   Genes: SMD_0025 or SMD_3577

21. Ethanol:NADP+ oxidoreductase, EC 1.1.1.1, 1.1.1.184, 1.1.1.191, 1.1.1.2, 1.1.1.21, 1.1.1.215, 1.1.1.263, 1.1.1.265, 1.1.1.283, 1.1.1.71, 1.1.1.72, 1.1.1.79, 1.1.1.91
   H(+) + NADPH + acetaldehyde <-> ethanol + NADP(+)  (intracellular)
   Genes: SMD_0025 or SMD_3577

22. ethanol:cytochrome c oxidoreductase, EC 1.1.2.8
   2 H(+) + 2 ferrocytochrome c + acetaldehyde <-> 2 ferricytochrome c + ethanol  (intracellular)
   Genes: SMD_0025 or SMD_3577

23. ethanol:cytochrome c oxidoreductase, EC 1.1.2.7
   2 H(+) + 2 a reduced cytochrome cL + acetaldehyde <-> ethanol + 2 Cytochrome cL  (intracellular)
   Genes: SMD_0025 or SMD_3577

24. enzyme N6-(dihydrolipoyl)lysine:NAD+ oxidoreductase, EC 1.8.1.4
   H(+) + NADH(2-) + Enzyme N6-(lipoyl)lysine <-> dihydrolipoylprotein + NAD(+)  (intracellular)
   Genes: SMD_2776 or SMD_3708 or SMD_2774 or SMD_2775 or SMD_2785 or SMD_0412 or SMD_1685 or SMD_3709 or SMD_3930 or SMD_3931 or SMD_3933

25. ATP:D-fructose-6-phosphate 1-phosphotransferase, EC 2.7.1.11
   H(+) + D-fructofuranose 1,6-bisphosphate(4-) + ADP <-> ATP + beta-D-fructofuranose 6-phosphate(2-)  (intracellular)
   Genes: SMD_3490 or SMD_0017

26. D-Fructose-1,6-bisphosphate 1-phosphohydrolase, EC 3.1.3.11
   H2O + D-fructofuranose 1,6-bisphosphate(4-) <-> beta-D-fructofuranose 6-phosphate(2-) + phosphate  (intracellular)
   Genes: SMD_0017 or SMD_3490

27. alpha-D-Glucose 6-phosphate ketol-isomerase, EC 5.3.1.9
   beta-D-fructofuranose 6-phosphate(2-) <-> alpha-D-glucose 6-phosphate(2-)  (intracellular)
   Genes: SMD_1719

28. alpha-D-Glucose 1-phosphate 1,6-phosphomutase, EC 5.4.2.10, 5.4.2.2, 5.4.2.5, 5.4.2.6, 5.4.2.8
   alpha-D-glucose 6-phosphate(2-) <-> alpha-D-glucose 1-phosphate(2-)  (intracellular)
   Genes: SMD_0323 or SMD_0549

29. alpha-D-glucose-1-phosphate phosphohydrolase, EC 3.1.3.10
   H2O + alpha-D-glucose 1-phosphate(2-) <-> phosphate + alpha-D-glucose  (intracellular)
   Genes: SMD_1307

30. ATP:alpha-D-glucose 6-phosphotransferase, EC 2.7.1.1, 2.7.1.2
   H(+) + alpha-D-glucose 6-phosphate(2-) + ADP <-> ATP + alpha-D-glucose  (intracellular)
   Genes: SMD_1728 or SMD_1956 or SMD_3616

31. alpha-D-Glucose 6-phosphate phosphohydrolase, EC 3.1.3.9
   H2O + alpha-D-glucose 6-phosphate(2-) <-> phosphate + alpha-D-glucose  (intracellular)
   Genes: SMD_1728 or SMD_1956 or SMD_3616

32. Polyphosphate:D-glucose 6-phosphotransferase, EC 2.7.1.63
   an oligophosphate + alpha-D-glucose <-> an oligophosphate + alpha-D-glucose 6-phosphate(2-)  (intracellular)
   Genes: SMD_1728 or SMD_1956 or SMD_3616

33. Polyphosphate:D-glucose 6-phosphotransferase, EC 2.7.1.63
   beta-D-glucose + an oligophosphate <-> an oligophosphate + beta-D-glucose 6-phosphate(2-)  (intracellular)
   Genes: SMD_1728 or SMD_1956 or SMD_3616

34. D-glucose-6-phosphate aldose-ketose-isomerase, EC 5.3.1.9
   beta-D-fructofuranose 6-phosphate(2-) <-> beta-D-glucose 6-phosphate(2-)  (intracellular)
   Genes: SMD_1719

35. ATP:beta-D-glucose 6-phosphotransferase, EC 2.7.1.1, 2.7.1.2
   H(+) + beta-D-glucose 6-phosphate(2-) + ADP <-> beta-D-glucose + ATP  (intracellular)
   Genes: SMD_1728 or SMD_1956 or SMD_3616

36. ADP:D-glucose 6-phosphotransferase, EC 2.7.1.147
   H(+) + AMP + beta-D-glucose 6-phosphate(2-) <-> beta-D-glucose + ADP  (intracellular)
   Genes: SMD_1728 or SMD_1956 or SMD_3616

37. alpha-D-Glucose 6-phosphate ketol-isomerase, EC 5.1.3.15, 5.3.1.9
   alpha-D-glucose 6-phosphate(2-) <-> beta-D-glucose 6-phosphate(2-)  (intracellular)
   Genes: SMD_1719 or SMD_4192

38. ADP:D-glucose 6-phosphotransferase, EC 2.7.1.147
   H(+) + AMP + alpha-D-glucose 6-phosphate(2-) <-> ADP + alpha-D-glucose  (intracellular)
   Genes: SMD_1728 or SMD_1956 or SMD_3616

39. D-Glucose-1-phosphate:D-glucose-1-phosphate 6-phosphotransferase, EC 2.7.1.41
   alpha-D-glucose 1,6-bisphosphate(4-) + alpha-D-glucose <-> 2 alpha-D-glucose 1-phosphate(2-)  (intracellular)
   Genes: SMD_1307

40. ADP:D-fructose-6-phosphate 1-phosphotransferase, EC 2.7.1.146
   H(+) + AMP + D-fructofuranose 1,6-bisphosphate(4-) <-> ADP + beta-D-fructofuranose 6-phosphate(2-)  (intracellular)
   Genes: SMD_0017 or SMD_3490

41. ATP:3-phospho-D-glycerate 1-phosphotransferase, EC 2.7.2.3
   3-phosphonato-D-glyceroyl phosphate(4-) + ADP <-> 3-phospho-D-glycerate + ATP  (intracellular)
   Genes: SMD_3403

Genes: SMD_3400, SMD_1919, SMD_0025, SMD_3577, SMD_0412, SMD_1685, SMD_3930, SMD_3931, SMD_2012, SMD_3517, SMD_3518, SMD_2776, SMD_3708, SMD_3709, SMD_3933, SMD_3401, SMD_1849, SMD_2613, SMD_1655, SMD_0837, SMD_1268, SMD_3406, SMD_2983, SMD_3490, SMD_0017, SMD_1719, SMD_0323, SMD_0549, SMD_1728, SMD_1956, SMD_3616, SMD_4192, SMD_1307, SMD_2774, SMD_2775, SMD_2785, SMD_3403, SMD_4155, SMD_2544, SMD_0666

Subsystem: Glycolysis / Gluconeogenesis